A KEGG organism pathway
Organism: Synechococcus sp. WH 7803 (Prokaryotes > Bacteria > Cyanobacteriota > Synechococcus)
Projected from a reference pathway through KEGG orthologs, so not all of it need apply to this organism.

## Genes
  SynWH7803_0304: Glycosyltransferase [K02851; EC 2.7.8.33, 2.7.8.35]
  cysE (SynWH7803_0142): Serine acetyltransferase [K00640; EC 2.3.1.30]

This pathway is Exopolysaccharide biosynthesis - Synechococcus sp. WH 7803.
KEGG pathway syx00543
Class: Metabolism > Glycan biosynthesis and metabolism
